# Cardiolipin Biosynthesis CL(i-13:0/14:0/i-14:0/i-22:0) (SMP0677433)

Organism: Rattus norvegicus
Category: Metabolite Pathway / Metabolic
Propagated by homology from SMP0231521

## Summary
Cardiolipin (CL) is an important component of the inner mitochondrial membrane where it constitutes about 20% of the total lipid composition. It is essential for the optimal function of numerous enzymes that are involved in mitochondrial energy metabolism (Wikipedia). Cardiolipin biosynthesis occurs mainly in the mitochondria, but there also exists an alternative synthesis route for CDP-diacylglycerol that takes place in the endoplasmic reticulum. This second route may supplement this pathway. All membrane-localized enzymes are coloured dark green in the image. First, dihydroxyacetone phosphate (or glycerone phosphate) from glycolysis is used by the cytosolic enzyme glycerol-3-phosphate dehydrogenase [NAD(+)] to synthesize sn-glycerol 3-phosphate. Second, the mitochondrial outer membrane enzyme glycerol-3-phosphate acyltransferase esterifies an acyl-group to the sn-1 position of sn-glycerol 3-phosphate to form 1-acyl-sn-glycerol 3-phosphate (lysophosphatidic acid or LPA). Third, the enzyme 1-acyl-sn-glycerol-3-phosphate acyltransferase converts LPA into phosphatidic acid (PA or 1,2-diacyl-sn-glycerol 3-phosphate) by esterifying an acyl-group to the sn-2 position of the glycerol backbone. PA is then transferred to the inner mitochondrial membrane to continue cardiolipin synthesis. Fourth, magnesium-dependent phosphatidate cytidylyltransferase catalyzes the conversion of PA into CDP-diacylglycerol. Fifth, CDP-diacylglycerol--glycerol-3-phosphate 3-phosphatidyltransferase synthesizes phosphatidylglycerophosphate (PGP). Sixth, phosphatidylglycerophosphatase and protein-tyrosine phosphatase dephosphorylates PGP to form phosphatidylglycerol (PG). Last, cardiolipin synthase catalyzes the synthesis of cardiolipin by transferring a phosphatidyl group from a second CDP-diacylglycerol to PG. It requires a divalent metal cation cofactor.

## References
PMID 15057822, PMID 22673903, PMID 15489334, PMID 15632090